One subsystem of EMBL GEMs Bacillus pseudomycoides DSM 12442, a genome-scale metabolic model of Bacillus pseudomycoides DSM 12442: 3 reactions and 1 gene.
The model file names no subsystems; reactions are grouped by the subsystem or pathway that their identifiers have in BiGG, VMH, KEGG or MetaCyc, so a group may be only a fragment of its pathway.

reaction | equation | compartment | EC | gene rule | PMID
FACOALPREPH | ATP + CoA + Phthiocerol precursor -> AMP + Diphosphate + Phthiocerol precursor bound coenzyme A | cytosol | - | - | -
PREPTTA | Acyl carrier protein + Phthiocerol precursor bound coenzyme A <-> CoA + Phthiocerol precursor bound ACP | cytosol | - | - | -
PREPHACPH | H2O + Phthiocerol precursor bound ACP -> Acyl carrier protein + H+ + Phthiocerol precursor | cytosol | - | BPMYX0001_RS21640 | -

Subsystem: Membrane Metabolism